One subsystem of AGORA2 Achromobacter xylosoxidans A8, a genome-scale metabolic model of Achromobacter xylosoxidans A8, version 2.01: 157 reactions and 129 genes (part 2 of 3).

- 7-methyl-trans-oct-2-enoyl-ACP + proton + Nicotinamide adenine dinucleotide phosphate - reduced => 7-methyl-octanoyl-ACP + Nicotinamide adenine dinucleotide phosphate in the cytosol. 7mtoct2eACP[c][e]:nad[c]P+ oxidoreductase (A-specific) (EC 1.3.1.10), encoded by g.3268.peg.2453 or g.3268.peg.6325. MetaNetX MNXR27665.
- 7-methyl-octanoyl-ACP + proton + Malonyl-[acyl-carrier protein] => 9-methyl-3-oxo-decanoyl-ACP + acyl carrier protein + Carbon dioxide in the cytosol. 7-methyl-octanoyl-ACPmalonyl-[acyl-carrier-protein] C-acyltransferase (decarboxylating) (EC 2.3.1.41), encoded by (g.3268.peg.322) and (g.3268.peg.824). MetaNetX MNXR47563.
- 9-methyl-3-oxo-decanoyl-ACP + proton + Nicotinamide adenine dinucleotide phosphate - reduced <=> 9-methyl-3-hydroxy-decanoyl-ACP + Nicotinamide adenine dinucleotide phosphate in the cytosol. 9-methyl-3-oxo-decanoyl-ACPNADP+ oxidoreductase (EC 1.1.1.100), encoded by g.3268.peg.180 or g.3268.peg.2961 or g.3268.peg.885 or g.3268.peg.4436 or g.3268.peg.4384 or g.3268.peg.4777 or g.3268.peg.3805 or g.3268.peg.4623 or g.3268.peg.327 or g.3268.peg.6438 or g.3268.peg.2886 or g.3268.peg.1673 or g.3268.peg.1227 or g.3268.peg.2476 or g.3268.peg.690 or g.3268.peg.3635 or g.3268.peg.4487 or g.3268.peg.4730 or g.3268.peg.3320 or g.3268.peg.5762 or g.3268.peg.6089 or g.3268.peg.6046 or g.3268.peg.6054 or g.3268.peg.5514 or g.3268.peg.3390 or g.3268.peg.3391 or g.3268.peg.4822 or g.3268.peg.3677 or g.3268.peg.5143 or g.3268.peg.1232 or g.3268.peg.3238 or g.3268.peg.3952 or g.3268.peg.4050 or g.3268.peg.5008 or g.3268.peg.5407 or g.3268.peg.4424 or g.3268.peg.1639 or g.3268.peg.1204 or g.3268.peg.6427 or g.3268.peg.2036 or g.3268.peg.2582 or g.3268.peg.5774 or g.3268.peg.4573 or g.3268.peg.4432 or g.3268.peg.4955 or g.3268.peg.4829 or g.3268.peg.2824 or g.3268.peg.405 or g.3268.peg.632 or g.3268.peg.1434 or g.3268.peg.2754. MetaNetX MNXR27667.
- 9-methyl-3-hydroxy-decanoyl-ACP => 9-methyl-trans-dec-2-enoyl-ACP + Water in the cytosol. 9-methyl-3-hydroxy-decanoyl-ACP hydro-lyase (EC 4.2.1.59), no gene assigned. MetaNetX MNXR27668.
- 9-methyl-trans-dec-2-enoyl-ACP + proton + Nicotinamide adenine dinucleotide phosphate - reduced => 9-methyl-decanoyl-ACP + Nicotinamide adenine dinucleotide phosphate in the cytosol. 9mtdec2eACP[c][e]:nad[c]P+ oxidoreductase (A-specific (EC 1.3.1.10), encoded by g.3268.peg.2453 or g.3268.peg.6325. MetaNetX MNXR27669.
- 9-methyl-decanoyl-ACP + proton + Malonyl-[acyl-carrier protein] => 11-methyl-3-oxo-dodecanoyl-ACP + acyl carrier protein + Carbon dioxide in the cytosol. 9-methyl-decanoyl-ACPmalonyl-[acyl-carrier-protein] C-acyltransferase (decarboxylating) (EC 2.3.1.41), encoded by (g.3268.peg.322) and (g.3268.peg.824). MetaNetX MNXR47564.
- 11-methyl-3-oxo-dodecanoyl-ACP + proton + Nicotinamide adenine dinucleotide phosphate - reduced <=> 11-methyl-3-hydroxy-dodecanoyl-ACP + Nicotinamide adenine dinucleotide phosphate in the cytosol. 11-methyl-3-oxo-dodecanoyl-ACPNADP+ oxidoreductase (EC 1.1.1.100), encoded by g.3268.peg.3320 or g.3268.peg.4730 or g.3268.peg.6089 or g.3268.peg.5762 or g.3268.peg.6054 or g.3268.peg.5514 or g.3268.peg.6046 or g.3268.peg.2476 or g.3268.peg.3635 or g.3268.peg.690 or g.3268.peg.4487 or g.3268.peg.4623 or g.3268.peg.327 or g.3268.peg.1673 or g.3268.peg.6438 or g.3268.peg.2886 or g.3268.peg.1227 or g.3268.peg.180 or g.3268.peg.2961 or g.3268.peg.4384 or g.3268.peg.3805 or g.3268.peg.4777 or g.3268.peg.885 or g.3268.peg.4436 or g.3268.peg.2824 or g.3268.peg.405 or g.3268.peg.1434 or g.3268.peg.632 or g.3268.peg.2754 or g.3268.peg.2582 or g.3268.peg.4829 or g.3268.peg.4955 or g.3268.peg.5774 or g.3268.peg.4573 or g.3268.peg.4432 or g.3268.peg.4050 or g.3268.peg.5008 or g.3268.peg.5407 or g.3268.peg.4424 or g.3268.peg.6427 or g.3268.peg.1204 or g.3268.peg.1639 or g.3268.peg.2036 or g.3268.peg.3391 or g.3268.peg.4822 or g.3268.peg.3390 or g.3268.peg.3677 or g.3268.peg.3238 or g.3268.peg.1232 or g.3268.peg.5143 or g.3268.peg.3952. MetaNetX MNXR27671.
- 11-methyl-3-hydroxy-dodecanoyl-ACP => 11-methyl-trans-dodec-2-enoyl-ACP + Water in the cytosol. 11-methyl-3-hydroxy-dodecanoyl-ACP hydro-lyase (EC 4.2.1.59), no gene assigned. MetaNetX MNXR27672.
- 11-methyl-trans-dodec-2-enoyl-ACP + proton + Nicotinamide adenine dinucleotide phosphate - reduced => 11-methyl-dodecanoyl-ACP + Nicotinamide adenine dinucleotide phosphate in the cytosol. 11mtddec2eACP[c][e]:nad[c]P+ oxidoreductase (A-specific) (EC 1.3.1.10), encoded by g.3268.peg.2453 or g.3268.peg.6325. MetaNetX MNXR27673.
- 11-methyl-trans-dodec-2-enoyl-ACP + proton + Nicotinamide adenine dinucleotide - reduced => 11-methyl-dodecanoyl-ACP + Nicotinamide adenine dinucleotide in the cytosol. 11-methyl-trans-dodec-2-enoyl-ACPNAD+ oxidoreductase (A-specific) (EC 1.3.1.9), encoded by g.3268.peg.4916 or g.3268.peg.6748. MetaNetX MNXR27716.
- 9-methyl-trans-dec-2-enoyl-ACP + proton + Nicotinamide adenine dinucleotide - reduced => 9-methyl-decanoyl-ACP + Nicotinamide adenine dinucleotide in the cytosol. 9-methyl-trans-dec-2-enoyl-ACPNAD+ oxidoreductase (A-specific) (EC 1.3.1.9), encoded by g.3268.peg.4916 or g.3268.peg.6748. MetaNetX MNXR27715.
- 7-methyl-trans-oct-2-enoyl-ACP + proton + Nicotinamide adenine dinucleotide - reduced => 7-methyl-octanoyl-ACP + Nicotinamide adenine dinucleotide in the cytosol. 7-methyl-trans-oct-2-enoyl-ACPNAD+ oxidoreductase (A-specific) (EC 1.3.1.9), encoded by g.3268.peg.4916 or g.3268.peg.6748. MetaNetX MNXR27714.
- 5-methyl-trans-hex-2-enoyl-ACP + proton + Nicotinamide adenine dinucleotide - reduced => 5-methyl-hexanoyl-ACP + Nicotinamide adenine dinucleotide in the cytosol. 5-methyl-trans-hex-2-enoyl-ACPNAD+ oxidoreductase (A-specific) (EC 1.3.1.9), encoded by g.3268.peg.4916 or g.3268.peg.6748. MetaNetX MNXR27713.
- 2-methylbutanoyl-ACP,2-methylbutyryl-ACP + proton + Malonyl-[acyl-carrier protein] => 4-methyl-3-oxo-hexanoyl-ACP + acyl carrier protein + Carbon dioxide in the cytosol. 4-methyl-3-oxo-hexanoyl-ACPmalonyl-[acyl-carrier-protein] C-acyltransferase (decarboxylating) (EC 2.3.1.41), encoded by (g.3268.peg.322) and (g.3268.peg.824). MetaNetX MNXR47554.
- 4-methyl-3-oxo-hexanoyl-ACP + proton + Nicotinamide adenine dinucleotide phosphate - reduced <=> 4-methyl-3-hydroxy-hexanoyl-ACP + Nicotinamide adenine dinucleotide phosphate in the cytosol. 4-methyl-3-oxo-hexanoyl-ACPNADP+ oxidoreductase (EC 1.1.1.100), encoded by g.3268.peg.6054 or g.3268.peg.5514 or g.3268.peg.6046 or g.3268.peg.5762 or g.3268.peg.6089 or g.3268.peg.4730 or g.3268.peg.3320 or g.3268.peg.4487 or g.3268.peg.690 or g.3268.peg.3635 or g.3268.peg.2476 or g.3268.peg.1227 or g.3268.peg.6438 or g.3268.peg.2886 or g.3268.peg.1673 or g.3268.peg.327 or g.3268.peg.4623 or g.3268.peg.4436 or g.3268.peg.885 or g.3268.peg.4384 or g.3268.peg.4777 or g.3268.peg.3805 or g.3268.peg.2961 or g.3268.peg.180 or g.3268.peg.2754 or g.3268.peg.632 or g.3268.peg.1434 or g.3268.peg.405 or g.3268.peg.2824 or g.3268.peg.5774 or g.3268.peg.4573 or g.3268.peg.4432 or g.3268.peg.4829 or g.3268.peg.4955 or g.3268.peg.2582 or g.3268.peg.2036 or g.3268.peg.1639 or g.3268.peg.1204 or g.3268.peg.6427 or g.3268.peg.5008 or g.3268.peg.5407 or g.3268.peg.4424 or g.3268.peg.4050 or g.3268.peg.3952 or g.3268.peg.5143 or g.3268.peg.1232 or g.3268.peg.3238 or g.3268.peg.3677 or g.3268.peg.3390 or g.3268.peg.3391 or g.3268.peg.4822. MetaNetX MNXR27634.
- 4-methyl-3-hydroxy-hexanoyl-ACP => 4-methyl-trans-hex-2-enoyl-ACP + Water in the cytosol. 4-methyl-3-hydroxy-hexanoyl-ACP hydro-lyase (EC 4.2.1.59), no gene assigned. MetaNetX MNXR27635.
- 4-methyl-trans-hex-2-enoyl-ACP + proton + Nicotinamide adenine dinucleotide phosphate - reduced => 4-methyl-hexanoyl-ACP + Nicotinamide adenine dinucleotide phosphate in the cytosol. 4mthex2eACP[c][e]:nad[c]P+ oxidoreductase (A-specific) (EC 1.3.1.10), encoded by g.3268.peg.2453 or g.3268.peg.6325. MetaNetX MNXR27636.
- 4-methyl-hexanoyl-ACP + proton + Malonyl-[acyl-carrier protein] => 6-methyl-3-oxo-octanoyl-ACP + acyl carrier protein + Carbon dioxide in the cytosol. 4-methyl-hexanoyl-ACPmalonyl-[acyl-carrier-protein] C-acyltransferase (decarboxylating) (EC 2.3.1.41), encoded by (g.3268.peg.322) and (g.3268.peg.824). MetaNetX MNXR47555.
- 6-methyl-3-oxo-octanoyl-ACP + proton + Nicotinamide adenine dinucleotide phosphate - reduced <=> 6-methyl-3-hydroxy-octanoyl-ACP + Nicotinamide adenine dinucleotide phosphate in the cytosol. 6-methyl-3-oxo-octanoyl-ACPNADP+ oxidoreductase (EC 1.1.1.100), encoded by g.3268.peg.1227 or g.3268.peg.1673 or g.3268.peg.6438 or g.3268.peg.2886 or g.3268.peg.4623 or g.3268.peg.327 or g.3268.peg.4777 or g.3268.peg.4384 or g.3268.peg.3805 or g.3268.peg.885 or g.3268.peg.4436 or g.3268.peg.2961 or g.3268.peg.180 or g.3268.peg.6054 or g.3268.peg.6046 or g.3268.peg.5514 or g.3268.peg.6089 or g.3268.peg.5762 or g.3268.peg.3320 or g.3268.peg.4730 or g.3268.peg.4487 or g.3268.peg.3635 or g.3268.peg.690 or g.3268.peg.2476 or g.3268.peg.2036 or g.3268.peg.6427 or g.3268.peg.1204 or g.3268.peg.1639 or g.3268.peg.5008 or g.3268.peg.5407 or g.3268.peg.4424 or g.3268.peg.4050 or g.3268.peg.3952 or g.3268.peg.3238 or g.3268.peg.5143 or g.3268.peg.1232 or g.3268.peg.3677 or g.3268.peg.3391 or g.3268.peg.4822 or g.3268.peg.3390 or g.3268.peg.2754 or g.3268.peg.1434 or g.3268.peg.632 or g.3268.peg.405 or g.3268.peg.2824 or g.3268.peg.4829 or g.3268.peg.4955 or g.3268.peg.4573 or g.3268.peg.4432 or g.3268.peg.5774 or g.3268.peg.2582. MetaNetX MNXR27638.
- 6-methyl-3-hydroxy-octanoyl-ACP => 6-methyl-trans-oct-2-enoyl-ACP + Water in the cytosol. 6-methyl-3-hydroxy-octanoyl-ACP hydro-lyase (EC 4.2.1.59), no gene assigned. MetaNetX MNXR27639.
- 6-methyl-trans-oct-2-enoyl-ACP + proton + Nicotinamide adenine dinucleotide phosphate - reduced => 6-methyl-octanoyl-ACP + Nicotinamide adenine dinucleotide phosphate in the cytosol. 6mtoct2eACP[c][e]:nad[c]P+ oxidoreductase (A-specific) (EC 1.3.1.10), encoded by g.3268.peg.6325 or g.3268.peg.2453. MetaNetX MNXR27640.
- 6-methyl-octanoyl-ACP + proton + Malonyl-[acyl-carrier protein] => 8-methyl-3-oxo-decanoyl-ACP + acyl carrier protein + Carbon dioxide in the cytosol. 6-methyl-octanoyl-ACPmalonyl-[acyl-carrier-protein] C-acyltransferase (decarboxylating) (EC 2.3.1.41), encoded by (g.3268.peg.322) and (g.3268.peg.824). MetaNetX MNXR47556.
- 8-methyl-3-oxo-decanoyl-ACP + proton + Nicotinamide adenine dinucleotide phosphate - reduced <=> 8-methyl-3-hydroxy-decanoyl-ACP + Nicotinamide adenine dinucleotide phosphate in the cytosol. 8-methyl-3-oxo-decanoyl-ACPNADP+ oxidoreductase (EC 1.1.1.100), encoded by g.3268.peg.2582 or g.3268.peg.4829 or g.3268.peg.4955 or g.3268.peg.4573 or g.3268.peg.4432 or g.3268.peg.5774 or g.3268.peg.2824 or g.3268.peg.405 or g.3268.peg.1434 or g.3268.peg.632 or g.3268.peg.2754 or g.3268.peg.3391 or g.3268.peg.4822 or g.3268.peg.3390 or g.3268.peg.3677 or g.3268.peg.3238 or g.3268.peg.5143 or g.3268.peg.1232 or g.3268.peg.3952 or g.3268.peg.4050 or g.3268.peg.5407 or g.3268.peg.5008 or g.3268.peg.4424 or g.3268.peg.6427 or g.3268.peg.1639 or g.3268.peg.1204 or g.3268.peg.2036 or g.3268.peg.2476 or g.3268.peg.3635 or g.3268.peg.690 or g.3268.peg.4487 or g.3268.peg.3320 or g.3268.peg.4730 or g.3268.peg.6089 or g.3268.peg.5762 or g.3268.peg.6054 or g.3268.peg.6046 or g.3268.peg.5514 or g.3268.peg.180 or g.3268.peg.2961 or g.3268.peg.4384 or g.3268.peg.3805 or g.3268.peg.4777 or g.3268.peg.885 or g.3268.peg.4436 or g.3268.peg.327 or g.3268.peg.4623 or g.3268.peg.1673 or g.3268.peg.6438 or g.3268.peg.2886 or g.3268.peg.1227. MetaNetX MNXR27642.
- 8-methyl-3-hydroxy-decanoyl-ACP => 8-methyl-trans-dec-2-enoyl-ACP + Water in the cytosol. 8-methyl-3-hydroxy-decanoyl-ACP hydro-lyase (EC 4.2.1.59), no gene assigned. MetaNetX MNXR27643.
- 8-methyl-trans-dec-2-enoyl-ACP + proton + Nicotinamide adenine dinucleotide phosphate - reduced => 8-methyl-decanoyl-ACP + Nicotinamide adenine dinucleotide phosphate in the cytosol. 8mtdec2eACP[c][e]:nad[c]P+ oxidoreductase (A-specific) (EC 1.3.1.10), encoded by g.3268.peg.2453 or g.3268.peg.6325. MetaNetX MNXR27644.
- 8-methyl-decanoyl-ACP + proton + Malonyl-[acyl-carrier protein] => 10-methyl-3-oxo-dodecanoyl-ACP + acyl carrier protein + Carbon dioxide in the cytosol. 8-methyl-decanoyl-ACPmalonyl-[acyl-carrier-protein] C-acyltransferase (decarboxylating) (EC 2.3.1.41), encoded by (g.3268.peg.322) and (g.3268.peg.824). MetaNetX MNXR47557.
- 10-methyl-3-oxo-dodecanoyl-ACP + proton + Nicotinamide adenine dinucleotide phosphate - reduced <=> 10-methyl-3-hydroxy-dodecanoyl-ACP + Nicotinamide adenine dinucleotide phosphate in the cytosol. 10-methyl-3-oxo-dodecanoyl-ACPNADP+ oxidoreductase (EC 1.1.1.100), encoded by g.3268.peg.4829 or g.3268.peg.4955 or g.3268.peg.4432 or g.3268.peg.4573 or g.3268.peg.5774 or g.3268.peg.2582 or g.3268.peg.2754 or g.3268.peg.1434 or g.3268.peg.632 or g.3268.peg.405 or g.3268.peg.2824 or g.3268.peg.3952 or g.3268.peg.3238 or g.3268.peg.5143 or g.3268.peg.1232 or g.3268.peg.3677 or g.3268.peg.3391 or g.3268.peg.4822 or g.3268.peg.3390 or g.3268.peg.2036 or g.3268.peg.6427 or g.3268.peg.1639 or g.3268.peg.1204 or g.3268.peg.4424 or g.3268.peg.5008 or g.3268.peg.5407 or g.3268.peg.4050 or g.3268.peg.4487 or g.3268.peg.3635 or g.3268.peg.690 or g.3268.peg.2476 or g.3268.peg.5514 or g.3268.peg.6054 or g.3268.peg.6046 or g.3268.peg.6089 or g.3268.peg.5762 or g.3268.peg.3320 or g.3268.peg.4730 or g.3268.peg.3805 or g.3268.peg.4384 or g.3268.peg.4777 or g.3268.peg.4436 or g.3268.peg.885 or g.3268.peg.2961 or g.3268.peg.180 or g.3268.peg.1227 or g.3268.peg.1673 or g.3268.peg.6438 or g.3268.peg.2886 or g.3268.peg.4623 or g.3268.peg.327. MetaNetX MNXR27646.
- 10-methyl-3-hydroxy-dodecanoyl-ACP => 10-methyl-trans-dodec-2-enoyl-ACP + Water in the cytosol. 10-methyl-3-hydroxy-dodecanoyl-ACP hydro-lyase (EC 4.2.1.59), no gene assigned. MetaNetX MNXR27647.
- 10-methyl-trans-dodec-2-enoyl-ACP + proton + Nicotinamide adenine dinucleotide phosphate - reduced => 10-methyl-dodecanoyl-ACP + Nicotinamide adenine dinucleotide phosphate in the cytosol. 10mtddec2eACP[c][e]:nad[c]P+ oxidoreductase (A-specific) (EC 1.3.1.10), encoded by g.3268.peg.6325 or g.3268.peg.2453. MetaNetX MNXR27648.
- 10-methyl-trans-dodec-2-enoyl-ACP + proton + Nicotinamide adenine dinucleotide - reduced => 10-methyl-dodecanoyl-ACP + Nicotinamide adenine dinucleotide in the cytosol. 10-methyl-trans-dodec-2-enoyl-ACPNAD+ oxidoreductase (A-specific) (EC 1.3.1.9), encoded by g.3268.peg.6748 or g.3268.peg.4916. MetaNetX MNXR27710.
- 8-methyl-trans-dec-2-enoyl-ACP + proton + Nicotinamide adenine dinucleotide - reduced => 8-methyl-decanoyl-ACP + Nicotinamide adenine dinucleotide in the cytosol. 8-methyl-trans-dec-2-enoyl-ACPNAD+ oxidoreductase (A-specific) (EC 1.3.1.9), encoded by g.3268.peg.6748 or g.3268.peg.4916. MetaNetX MNXR27709.
- 6-methyl-trans-oct-2-enoyl-ACP + proton + Nicotinamide adenine dinucleotide - reduced => 6-methyl-octanoyl-ACP + Nicotinamide adenine dinucleotide in the cytosol. 6-methyl-trans-oct-2-enoyl-ACPNAD+ oxidoreductase (A-specific) (EC 1.3.1.9), encoded by g.3268.peg.6748 or g.3268.peg.4916. MetaNetX MNXR27708.
- 4-methyl-trans-hex-2-enoyl-ACP + proton + Nicotinamide adenine dinucleotide - reduced => 4-methyl-hexanoyl-ACP + Nicotinamide adenine dinucleotide in the cytosol. 4-methyl-trans-hex-2-enoyl-ACPNAD+ oxidoreductase (A-specific) (EC 1.3.1.9), encoded by g.3268.peg.4916 or g.3268.peg.6748. MetaNetX MNXR27707.
- 4-methyl-pentanoyl-ACP + proton + Malonyl-[acyl-carrier protein] => 6-methyl-3-oxo-heptanoyl-ACP + acyl carrier protein + Carbon dioxide in the cytosol. 4-methyl-pentanoyl-ACPmalonyl-[acyl-carrier-protein] C-acyltransferase (decarboxylating) (EC 2.3.1.41), encoded by (g.3268.peg.322) and (g.3268.peg.824). MetaNetX MNXR47569.
- 6-methyl-3-oxo-heptanoyl-ACP + proton + Nicotinamide adenine dinucleotide phosphate - reduced <=> 6-methyl-3-hydroxy-heptanoyl-ACP + Nicotinamide adenine dinucleotide phosphate in the cytosol. 6-methyl-3-oxo-heptanoyl-ACPNADP+ oxidoreductase (EC 1.1.1.100), encoded by g.3268.peg.180 or g.3268.peg.2961 or g.3268.peg.4777 or g.3268.peg.4384 or g.3268.peg.3805 or g.3268.peg.885 or g.3268.peg.4436 or g.3268.peg.327 or g.3268.peg.4623 or g.3268.peg.6438 or g.3268.peg.2886 or g.3268.peg.1673 or g.3268.peg.1227 or g.3268.peg.2476 or g.3268.peg.3635 or g.3268.peg.690 or g.3268.peg.4487 or g.3268.peg.3320 or g.3268.peg.4730 or g.3268.peg.6089 or g.3268.peg.5762 or g.3268.peg.6054 or g.3268.peg.5514 or g.3268.peg.6046 or g.3268.peg.4822 or g.3268.peg.3391 or g.3268.peg.3390 or g.3268.peg.3677 or g.3268.peg.3238 or g.3268.peg.1232 or g.3268.peg.5143 or g.3268.peg.3952 or g.3268.peg.4050 or g.3268.peg.5407 or g.3268.peg.5008 or g.3268.peg.4424 or g.3268.peg.6427 or g.3268.peg.1639 or g.3268.peg.1204 or g.3268.peg.2036 or g.3268.peg.2582 or g.3268.peg.4829 or g.3268.peg.4955 or g.3268.peg.5774 or g.3268.peg.4432 or g.3268.peg.4573 or g.3268.peg.2824 or g.3268.peg.405 or g.3268.peg.1434 or g.3268.peg.632 or g.3268.peg.2754. MetaNetX MNXR27688.
- Butyryl-ACP (n-C4:0ACP) + proton + Malonyl-[acyl-carrier protein] => 3-Oxohexanoyl-[acyl-carrier protein] + acyl carrier protein + Carbon dioxide in the cytosol. 3-oxoacyl-[acyl-carrier-protein] synthase (n-C6:0) (EC 2.3.1.41), encoded by (g.3268.peg.322) and (g.3268.peg.824). MetaNetX MNXR81385.
- 3-Oxohexanoyl-[acyl-carrier protein] + proton + Nicotinamide adenine dinucleotide phosphate - reduced <=> (R)-3-Hydroxyhexanoyl-[acyl-carrier protein] + Nicotinamide adenine dinucleotide phosphate in the cytosol. 3-oxoacyl-[acyl-carrier-protein] reductase (n-C6:0) (EC 1.1.1.100), encoded by g.3268.peg.5774 or g.3268.peg.4573 or g.3268.peg.4432 or g.3268.peg.4955 or g.3268.peg.4829 or g.3268.peg.2582 or g.3268.peg.405 or g.3268.peg.2824 or g.3268.peg.2754 or g.3268.peg.632 or g.3268.peg.1434 or g.3268.peg.3677 or g.3268.peg.3390 or g.3268.peg.4822 or g.3268.peg.3391 or g.3268.peg.3952 or g.3268.peg.1232 or g.3268.peg.5143 or g.3268.peg.3238 or g.3268.peg.4424 or g.3268.peg.5008 or g.3268.peg.5407 or g.3268.peg.4050 or g.3268.peg.2036 or g.3268.peg.1639 or g.3268.peg.1204 or g.3268.peg.6427 or g.3268.peg.2476 or g.3268.peg.4487 or g.3268.peg.690 or g.3268.peg.3635 or g.3268.peg.4730 or g.3268.peg.3320 or g.3268.peg.6046 or g.3268.peg.6054 or g.3268.peg.5514 or g.3268.peg.5762 or g.3268.peg.6089 or g.3268.peg.180 or g.3268.peg.4436 or g.3268.peg.885 or g.3268.peg.4384 or g.3268.peg.4777 or g.3268.peg.3805 or g.3268.peg.2961 or g.3268.peg.4623 or g.3268.peg.327 or g.3268.peg.1227 or g.3268.peg.2886 or g.3268.peg.6438 or g.3268.peg.1673. MetaNetX MNXR68190.
- 6-methyl-heptanoyl-ACP + proton + Malonyl-[acyl-carrier protein] => 8-methyl-3-oxo-nonanoyl-ACP + acyl carrier protein + Carbon dioxide in the cytosol. 6-methyl-heptanoyl-ACPmalonyl-[acyl-carrier-protein] C-acyltransferase (decarboxylating) (EC 2.3.1.41), encoded by (g.3268.peg.322) and (g.3268.peg.824). MetaNetX MNXR47570.
- 8-methyl-3-oxo-nonanoyl-ACP + proton + Nicotinamide adenine dinucleotide phosphate - reduced <=> 8-methyl-3-hydroxy-nonanoyl-ACP + Nicotinamide adenine dinucleotide phosphate in the cytosol. 8-methyl-3-oxo-nonanoyl-ACPNADP+ oxidoreductase (EC 1.1.1.100), encoded by g.3268.peg.4777 or g.3268.peg.4384 or g.3268.peg.3805 or g.3268.peg.885 or g.3268.peg.4436 or g.3268.peg.2961 or g.3268.peg.180 or g.3268.peg.1227 or g.3268.peg.6438 or g.3268.peg.2886 or g.3268.peg.1673 or g.3268.peg.4623 or g.3268.peg.327 or g.3268.peg.4487 or g.3268.peg.3635 or g.3268.peg.690 or g.3268.peg.2476 or g.3268.peg.6054 or g.3268.peg.6046 or g.3268.peg.5514 or g.3268.peg.6089 or g.3268.peg.5762 or g.3268.peg.3320 or g.3268.peg.4730 or g.3268.peg.3952 or g.3268.peg.3238 or g.3268.peg.1232 or g.3268.peg.5143 or g.3268.peg.3677 or g.3268.peg.4822 or g.3268.peg.3391 or g.3268.peg.3390 or g.3268.peg.2036 or g.3268.peg.6427 or g.3268.peg.1204 or g.3268.peg.1639 or g.3268.peg.4424 or g.3268.peg.5008 or g.3268.peg.5407 or g.3268.peg.4050 or g.3268.peg.4955 or g.3268.peg.4829 or g.3268.peg.5774 or g.3268.peg.4432 or g.3268.peg.4573 or g.3268.peg.2582 or g.3268.peg.2754 or g.3268.peg.1434 or g.3268.peg.632 or g.3268.peg.405 or g.3268.peg.2824. MetaNetX MNXR27692.
- proton + Hexanoyl-ACP (n-C6:0ACP) + Malonyl-[acyl-carrier protein] => 3-Oxooctanoyl-[acyl-carrier protein] + acyl carrier protein + Carbon dioxide in the cytosol. 3-oxoacyl-[acyl-carrier-protein] synthase (n-C8:0) (EC 2.3.1.41), encoded by (g.3268.peg.322) and (g.3268.peg.824). MetaNetX MNXR81386.
- 3-Oxooctanoyl-[acyl-carrier protein] + proton + Nicotinamide adenine dinucleotide phosphate - reduced <=> (R)-3-Hydroxyoctanoyl-[acyl-carrier protein] + Nicotinamide adenine dinucleotide phosphate in the cytosol. 3-oxoacyl-[acyl-carrier-protein] reductase (n-C8:0) (EC 1.1.1.100), encoded by g.3268.peg.3677 or g.3268.peg.3391 or g.3268.peg.4822 or g.3268.peg.3390 or g.3268.peg.3952 or g.3268.peg.3238 or g.3268.peg.1232 or g.3268.peg.5143 or g.3268.peg.5008 or g.3268.peg.5407 or g.3268.peg.4424 or g.3268.peg.4050 or g.3268.peg.2036 or g.3268.peg.6427 or g.3268.peg.1204 or g.3268.peg.1639 or g.3268.peg.4955 or g.3268.peg.4829 or g.3268.peg.4432 or g.3268.peg.5774 or g.3268.peg.4573 or g.3268.peg.2582 or g.3268.peg.405 or g.3268.peg.2824 or g.3268.peg.2754 or g.3268.peg.1434 or g.3268.peg.632 or g.3268.peg.180 or g.3268.peg.3805 or g.3268.peg.4384 or g.3268.peg.4777 or g.3268.peg.885 or g.3268.peg.4436 or g.3268.peg.2961 or g.3268.peg.4623 or g.3268.peg.327 or g.3268.peg.1227 or g.3268.peg.1673 or g.3268.peg.6438 or g.3268.peg.2886 or g.3268.peg.2476 or g.3268.peg.4487 or g.3268.peg.3635 or g.3268.peg.690 or g.3268.peg.3320 or g.3268.peg.4730 or g.3268.peg.6054 or g.3268.peg.5514 or g.3268.peg.6046 or g.3268.peg.6089 or g.3268.peg.5762. MetaNetX MNXR68191.
- 8-methyl-nonanoyl-ACP + proton + Malonyl-[acyl-carrier protein] => 10-methyl-3-oxo-undecanoyl-ACP + acyl carrier protein + Carbon dioxide in the cytosol. 8-methyl-nonanoyl-ACPmalonyl-[acyl-carrier-protein] C-acyltransferase (decarboxylating) (EC 2.3.1.41), encoded by (g.3268.peg.322) and (g.3268.peg.824). MetaNetX MNXR47571.
- 10-methyl-3-oxo-undecanoyl-ACP + proton + Nicotinamide adenine dinucleotide phosphate - reduced <=> 10-methyl-3-hydroxy-undecanoyl-ACP + Nicotinamide adenine dinucleotide phosphate in the cytosol. 10-methyl-3-oxo-undecanoyl-ACPNADP+ oxidoreductase (EC 1.1.1.100), encoded by g.3268.peg.4487 or g.3268.peg.690 or g.3268.peg.3635 or g.3268.peg.2476 or g.3268.peg.5514 or g.3268.peg.6054 or g.3268.peg.6046 or g.3268.peg.5762 or g.3268.peg.6089 or g.3268.peg.4730 or g.3268.peg.3320 or g.3268.peg.885 or g.3268.peg.4436 or g.3268.peg.4384 or g.3268.peg.4777 or g.3268.peg.3805 or g.3268.peg.2961 or g.3268.peg.180 or g.3268.peg.1227 or g.3268.peg.2886 or g.3268.peg.6438 or g.3268.peg.1673 or g.3268.peg.4623 or g.3268.peg.327 or g.3268.peg.5774 or g.3268.peg.4432 or g.3268.peg.4573 or g.3268.peg.4955 or g.3268.peg.4829 or g.3268.peg.2582 or g.3268.peg.2754 or g.3268.peg.632 or g.3268.peg.1434 or g.3268.peg.405 or g.3268.peg.2824 or g.3268.peg.3952 or g.3268.peg.5143 or g.3268.peg.1232 or g.3268.peg.3238 or g.3268.peg.3677 or g.3268.peg.3390 or g.3268.peg.3391 or g.3268.peg.4822 or g.3268.peg.2036 or g.3268.peg.1639 or g.3268.peg.1204 or g.3268.peg.6427 or g.3268.peg.4424 or g.3268.peg.5008 or g.3268.peg.5407 or g.3268.peg.4050. MetaNetX MNXR27696.
- Acetyl-ACP + proton + Malonyl-[acyl-carrier protein] => acyl carrier protein + Acetoacetyl-ACP + Carbon dioxide in the cytosol. beta-ketoacyl-ACP synthase (EC 2.3.1.41), encoded by (g.3268.peg.322) and (g.3268.peg.824). MetaNetX MNXR83172.
- Acetoacetyl-ACP + proton + Nicotinamide adenine dinucleotide phosphate - reduced <=> (3R)-3-Hydroxyacyl-[acyl-carrier protein] + Nicotinamide adenine dinucleotide phosphate in the cytosol. 3-oxoacyl-[acyl-carrier-protein] reductase (n-C4:0) (EC 1.1.1.100), encoded by g.3268.peg.6089 or g.3268.peg.5762 or g.3268.peg.6054 or g.3268.peg.6046 or g.3268.peg.5514 or g.3268.peg.3320 or g.3268.peg.4730 or g.3268.peg.3635 or g.3268.peg.690 or g.3268.peg.4487 or g.3268.peg.2476 or g.3268.peg.2886 or g.3268.peg.6438 or g.3268.peg.1673 or g.3268.peg.1227 or g.3268.peg.327 or g.3268.peg.4623 or g.3268.peg.2961 or g.3268.peg.4384 or g.3268.peg.3805 or g.3268.peg.4777 or g.3268.peg.4436 or g.3268.peg.885 or g.3268.peg.180 or g.3268.peg.1434 or g.3268.peg.632 or g.3268.peg.2754 or g.3268.peg.2824 or g.3268.peg.405 or g.3268.peg.2582 or g.3268.peg.4829 or g.3268.peg.4955 or g.3268.peg.4432 or g.3268.peg.4573 or g.3268.peg.5774 or g.3268.peg.6427 or g.3268.peg.1639 or g.3268.peg.1204 or g.3268.peg.2036 or g.3268.peg.4050 or g.3268.peg.5008 or g.3268.peg.5407 or g.3268.peg.4424 or g.3268.peg.3238 or g.3268.peg.5143 or g.3268.peg.1232 or g.3268.peg.3952 or g.3268.peg.3391 or g.3268.peg.4822 or g.3268.peg.3390 or g.3268.peg.3677. MetaNetX MNXR74285.
- proton + Nicotinamide adenine dinucleotide phosphate - reduced + trans-Dec-2-enoyl-[acyl-carrier protein] => Decanoyl-ACP (n-C10:0ACP) + Nicotinamide adenine dinucleotide phosphate in the cytosol. enoyl-[acyl-carrier-protein] reductase (NADPH) (n-C10:0) (EC 1.3.1.10), encoded by g.3268.peg.6325 or g.3268.peg.2453. MetaNetX MNXR68769.
- 10-methyl-trans-undec-2-enoyl-ACP + proton + Nicotinamide adenine dinucleotide phosphate - reduced => 10-methyl-undecanoyl-ACP + Nicotinamide adenine dinucleotide phosphate in the cytosol. 10mtundec2eACP[c][e]:nad[c]P+ oxidoreductase (A-specific) (EC 1.3.1.10), encoded by g.3268.peg.2453 or g.3268.peg.6325. MetaNetX MNXR27698.
- 10-methyl-trans-undec-2-enoyl-ACP + proton + Nicotinamide adenine dinucleotide - reduced => 10-methyl-undecanoyl-ACP + Nicotinamide adenine dinucleotide in the cytosol. 10-methyl-trans-undec-2-enoyl-ACPNAD+ oxidoreductase (A-specific) (EC 1.3.1.9), encoded by g.3268.peg.6748 or g.3268.peg.4916. MetaNetX MNXR27722.
- proton + Nicotinamide adenine dinucleotide - reduced + trans-Dodec-2-enoyl-[acyl-carrier protein] => Dodecanoyl-ACP (n-C12:0ACP) + Nicotinamide adenine dinucleotide in the cytosol. enoyl-[acyl-carrier-protein] reductase (NADH) (n-C12:0) (EC 1.3.1.9), encoded by g.3268.peg.6748 or g.3268.peg.4916. MetaNetX MNXR68770.
- proton + Nicotinamide adenine dinucleotide phosphate - reduced + trans-Dodec-2-enoyl-[acyl-carrier protein] => Dodecanoyl-ACP (n-C12:0ACP) + Nicotinamide adenine dinucleotide phosphate in the cytosol. enoyl-[acyl-carrier-protein] reductase (NADPH) (n-C12:0) (EC 1.3.1.10), encoded by g.3268.peg.2453 or g.3268.peg.6325. MetaNetX MNXR68771.
- proton + Nicotinamide adenine dinucleotide - reduced + trans-3-cis-5-dodecenoyl-[acyl-carrier protein] => cis-dodec-5-enoyl-[acyl-carrier protein] (n-C12:1) + Nicotinamide adenine dinucleotide in the cytosol. enoyl-[acyl-carrier-protein] reductase (NADH) (n-C12:1) (EC 1.3.1.9), no gene assigned.
- 12-methyl-trans-tridec-2-enoyl-ACP + proton + Nicotinamide adenine dinucleotide phosphate - reduced => 12-methyl-tridecanoyl-ACP + Nicotinamide adenine dinucleotide phosphate in the cytosol. 12mttritec2eACP[c][e]:nad[c]P+ oxidoreductase (A-specific) (EC 1.3.1.10), encoded by g.3268.peg.6325 or g.3268.peg.2453. MetaNetX MNXR27702.
- 12-methyl-trans-tridec-2-enoyl-ACP + proton + Nicotinamide adenine dinucleotide - reduced => 12-methyl-tridecanoyl-ACP + Nicotinamide adenine dinucleotide in the cytosol. 12-methyl-trans-tridec-2-enoyl-ACPNAD+ oxidoreductase (A-specific) (EC 1.3.1.9), encoded by g.3268.peg.6748 or g.3268.peg.4916. MetaNetX MNXR27723.
- proton + Nicotinamide adenine dinucleotide - reduced + trans-Tetradec-2-enoyl-[acyl-carrier protein] => Myristoyl-ACP (n-C14:0ACP) + Nicotinamide adenine dinucleotide in the cytosol. enoyl-[acyl-carrier-protein] reductase (NADH) (n-C14:0) (EC 1.3.1.9), encoded by g.3268.peg.4916 or g.3268.peg.6748. MetaNetX MNXR68773.
- proton + Nicotinamide adenine dinucleotide phosphate - reduced + trans-Tetradec-2-enoyl-[acyl-carrier protein] => Myristoyl-ACP (n-C14:0ACP) + Nicotinamide adenine dinucleotide phosphate in the cytosol. enoyl-[acyl-carrier-protein] reductase (NADPH) (n-C14:0) (EC 1.3.1.10), encoded by g.3268.peg.6325 or g.3268.peg.2453. MetaNetX MNXR68774.
- 14-methyl-trans-pentadec-2-enoyl-ACP + proton + Nicotinamide adenine dinucleotide phosphate - reduced => 14-methyl-pentadecanoyl-ACP + Nicotinamide adenine dinucleotide phosphate in the cytosol. 14mtpentdec2eACP[c][e]:nad[c]P+ oxidoreductase (A-specific) (EC 1.3.1.10), encoded by g.3268.peg.6325 or g.3268.peg.2453. MetaNetX MNXR27706.

Subsystem: Fatty acid synthesis